Fatty acid biosynthesis in an organism or community that the file does not name
Subsystem of Photobacterium_sp_A22_bc66_testmultiplegenomes (TheMEMOLab/SalmonMicrobialGenomeAtlas_SMGA), a genome-scale metabolic model of an organism or community that the file does not name. It holds 35 reactions and 29 genes.
The model file names no subsystems; reactions are grouped by the subsystem or pathway that their identifiers have in BiGG, VMH, KEGG or MetaCyc, so a group may be only a fragment of its pathway.

1. Acetyl CoA carbon dioxide ligase ADP forming, EC 6.4.1.2
   ATP + Bicarbonate + Acetyl-CoA → H+ + ADP + Phosphate + Malonyl CoA  (cytosol)
   Genes: Photobacterium_sp._A22_bc66__testmultiplegenomes.RAST.CDS.1018 or Photobacterium_sp._A22_bc66__testmultiplegenomes.RAST.CDS.1305

2. Malonyl CoA acyl carrier protein S malonyltransferase, EC 2.3.1.39, 2.3.1.85, 2.3.1.86
   H+ + Malonyl CoA + ACP ⇌ CoA + Malonyl-[acyl-carrier protein]  (cytosol)
   Genes: (Photobacterium_sp._A22_bc66__testmultiplegenomes.RAST.CDS.4595 or Photobacterium_sp._A22_bc66__testmultiplegenomes.RAST.CDS.4594 or Photobacterium_sp._A22_bc66__testmultiplegenomes.RAST.CDS.2829) or Photobacterium_sp._A22_bc66__testmultiplegenomes.RAST.CDS.2831

3. Octanoyl acyl carrier protein malonyl acyl carrier protein C acyltransferase decarboxylating, EC 2.3.1.179, 2.3.1.180, 2.3.1.41
   Octanoyl-ACP (n-C8:0ACP) + Malonyl-[acyl-carrier protein] → CO2 + 3 Oxodecanoyl acyl carrier protein + ACP  (cytosol)
   Genes: (Photobacterium_sp._A22_bc66__testmultiplegenomes.RAST.CDS.1299 or Photobacterium_sp._A22_bc66__testmultiplegenomes.RAST.CDS.4699) or (Photobacterium_sp._A22_bc66__testmultiplegenomes.RAST.CDS.5474 or Photobacterium_sp._A22_bc66__testmultiplegenomes.RAST.CDS.2828) or Photobacterium_sp._A22_bc66__testmultiplegenomes.RAST.CDS.4606 or Photobacterium_sp._A22_bc66__testmultiplegenomes.RAST.CDS.4592

4. 3R 3 Hydroxydecanoyl acyl carrier protein NADP plus oxidoreductase, EC 1.1.1.100, 2.3.1.85, 2.3.1.86
   NADP+ + 3R 3 Hydroxydecanoyl acyl carrier protein ⇌ H+ + NADPH + 3 Oxodecanoyl acyl carrier protein  (cytosol)
   Genes: Photobacterium_sp._A22_bc66__testmultiplegenomes.RAST.CDS.4608 or Photobacterium_sp._A22_bc66__testmultiplegenomes.RAST.CDS.2830

5. acetyl CoA acyl carrier protein S acetyltransferase, EC 2.3.1.179, 2.3.1.180, 2.3.1.38
   Acetyl-CoA + ACP ⇌ CoA + Acetyl-ACP  (cytosol)
   Genes: Photobacterium_sp._A22_bc66__testmultiplegenomes.RAST.CDS.4594 or Photobacterium_sp._A22_bc66__testmultiplegenomes.RAST.CDS.4595 or Photobacterium_sp._A22_bc66__testmultiplegenomes.RAST.CDS.2829

6. Acyl acyl carrier protein malonyl acyl carrier protein C acyltransferase decarboxylating, EC 2.3.1.179, 2.3.1.180, 2.3.1.41
   Malonyl-[acyl-carrier protein] + Acetyl-ACP → CO2 + Acetoacetyl-ACP + ACP  (cytosol)
   Genes: (Photobacterium_sp._A22_bc66__testmultiplegenomes.RAST.CDS.1299 or Photobacterium_sp._A22_bc66__testmultiplegenomes.RAST.CDS.4699) or (Photobacterium_sp._A22_bc66__testmultiplegenomes.RAST.CDS.4609 or Photobacterium_sp._A22_bc66__testmultiplegenomes.RAST.CDS.4610) or (Photobacterium_sp._A22_bc66__testmultiplegenomes.RAST.CDS.5474 or Photobacterium_sp._A22_bc66__testmultiplegenomes.RAST.CDS.2828) or Photobacterium_sp._A22_bc66__testmultiplegenomes.RAST.CDS.4606 or Photobacterium_sp._A22_bc66__testmultiplegenomes.RAST.CDS.4592

7. Acyl carrier protein acetyltransferase
   H+ + CoA + Palmitoyl-ACP (n-C16:0ACP) ⇌ Palmitoyl-CoA (n-C16:0CoA) + ACP  (cytosol)
   Genes: Photobacterium_sp._A22_bc66__testmultiplegenomes.RAST.CDS.2831

8. 3R 3 Hydroxybutanoyl acyl carrier protein NADP plus oxidoreductase, EC 1.1.1.100, 2.3.1.85, 2.3.1.86
   NADP+ + 3R 3 Hydroxybutanoyl acyl carrier protein ⇌ NADPH + Acetoacetyl-ACP  (cytosol)
   Genes: Photobacterium_sp._A22_bc66__testmultiplegenomes.RAST.CDS.4608 or Photobacterium_sp._A22_bc66__testmultiplegenomes.RAST.CDS.2830

9. Tetradecanoyl acyl carrier protein malonyl acyl carrier protein C acyltransferase decarboxylating, EC 2.3.1.179, 2.3.1.180, 2.3.1.41
   Myristoyl-ACP (n-C14:0ACP) + Malonyl-[acyl-carrier protein] → CO2 + 3 Oxohexadecanoyl acp + ACP  (cytosol)
   Genes: (Photobacterium_sp._A22_bc66__testmultiplegenomes.RAST.CDS.4699 or Photobacterium_sp._A22_bc66__testmultiplegenomes.RAST.CDS.1299) or (Photobacterium_sp._A22_bc66__testmultiplegenomes.RAST.CDS.4609 or Photobacterium_sp._A22_bc66__testmultiplegenomes.RAST.CDS.4610) or (Photobacterium_sp._A22_bc66__testmultiplegenomes.RAST.CDS.5474 or Photobacterium_sp._A22_bc66__testmultiplegenomes.RAST.CDS.2828) or Photobacterium_sp._A22_bc66__testmultiplegenomes.RAST.CDS.4606 or Photobacterium_sp._A22_bc66__testmultiplegenomes.RAST.CDS.4592

10. 3R 3 Hydroxypalmitoyl acyl carrier protein NADP plus oxidoreductase, EC 1.1.1.100, 2.3.1.85, 2.3.1.86
   NADP+ + 3R 3 Hydroxypalmitoyl acyl carrier protein ⇌ NADPH + 3 Oxohexadecanoyl acp  (cytosol)
   Genes: Photobacterium_sp._A22_bc66__testmultiplegenomes.RAST.CDS.4608 or Photobacterium_sp._A22_bc66__testmultiplegenomes.RAST.CDS.2830

11. dodecanoyl acyl carrier protein malonyl acyl carrier protein C acyltransferase decarboxylating, EC 2.3.1.179, 2.3.1.180, 2.3.1.41
   Dodecanoyl-ACP (n-C12:0ACP) + Malonyl-[acyl-carrier protein] → CO2 + 3 Oxotetradecanoyl acyl carrier protein + ACP  (cytosol)
   Genes: (Photobacterium_sp._A22_bc66__testmultiplegenomes.RAST.CDS.1299 or Photobacterium_sp._A22_bc66__testmultiplegenomes.RAST.CDS.4699) or (Photobacterium_sp._A22_bc66__testmultiplegenomes.RAST.CDS.2828 or Photobacterium_sp._A22_bc66__testmultiplegenomes.RAST.CDS.5474) or Photobacterium_sp._A22_bc66__testmultiplegenomes.RAST.CDS.4606 or Photobacterium_sp._A22_bc66__testmultiplegenomes.RAST.CDS.4592

12. 3R 3 Hydroxytetradecanoyl acyl carrier protein NADP plus oxidoreductase, EC 1.1.1.100, 2.3.1.85, 2.3.1.86
   NADP+ + (R)-3-Hydroxytetradecanoyl-[acyl-carrier protein] ⇌ NADPH + 3 Oxotetradecanoyl acyl carrier protein  (cytosol)
   Genes: Photobacterium_sp._A22_bc66__testmultiplegenomes.RAST.CDS.2830

13. butyryl acyl carrier protein malonyl acyl carrier protein C acyltransferase decarboxylating, EC 2.3.1.179, 2.3.1.180, 2.3.1.41
   Butyryl-ACP (n-C4:0ACP) + Malonyl-[acyl-carrier protein] → CO2 + 3 Oxohexanoyl acyl carrier protein + ACP  (cytosol)
   Genes: (Photobacterium_sp._A22_bc66__testmultiplegenomes.RAST.CDS.1299 or Photobacterium_sp._A22_bc66__testmultiplegenomes.RAST.CDS.4699) or (Photobacterium_sp._A22_bc66__testmultiplegenomes.RAST.CDS.4610 or Photobacterium_sp._A22_bc66__testmultiplegenomes.RAST.CDS.4609) or (Photobacterium_sp._A22_bc66__testmultiplegenomes.RAST.CDS.5474 or Photobacterium_sp._A22_bc66__testmultiplegenomes.RAST.CDS.2828) or Photobacterium_sp._A22_bc66__testmultiplegenomes.RAST.CDS.4606 or Photobacterium_sp._A22_bc66__testmultiplegenomes.RAST.CDS.4592

14. 3R 3 Hydroxyhexanoyl acyl carrier protein NADP plus oxidoreductase, EC 1.1.1.100, 2.3.1.85, 2.3.1.86
   NADP+ + 3 Hydroxyhexanoyl acp ⇌ NADPH + 3 Oxohexanoyl acyl carrier protein  (cytosol)
   Genes: Photobacterium_sp._A22_bc66__testmultiplegenomes.RAST.CDS.4608 or Photobacterium_sp._A22_bc66__testmultiplegenomes.RAST.CDS.2830

15. Decanoyl acyl carrier protein malonyl acyl carrier protein C acyltransferase decarboxylating, EC 2.3.1.179, 2.3.1.180, 2.3.1.41
   Decanoyl-ACP (n-C10:0ACP) + Malonyl-[acyl-carrier protein] → CO2 + 3 Oxododecanoyl acyl carrier protein + ACP  (cytosol)
   Genes: (Photobacterium_sp._A22_bc66__testmultiplegenomes.RAST.CDS.4699 or Photobacterium_sp._A22_bc66__testmultiplegenomes.RAST.CDS.1299) or (Photobacterium_sp._A22_bc66__testmultiplegenomes.RAST.CDS.5474 or Photobacterium_sp._A22_bc66__testmultiplegenomes.RAST.CDS.2828) or Photobacterium_sp._A22_bc66__testmultiplegenomes.RAST.CDS.4606 or Photobacterium_sp._A22_bc66__testmultiplegenomes.RAST.CDS.4592

16. 3R 3 Hydroxydodecanoyl acyl carrier protein NADP plus oxidoreductase, EC 1.1.1.100, 2.3.1.85, 2.3.1.86
   NADP+ + 3 Hydroxydodecanoyl acyl carrier protein ⇌ NADPH + 3 Oxododecanoyl acyl carrier protein  (cytosol)
   Genes: Photobacterium_sp._A22_bc66__testmultiplegenomes.RAST.CDS.2830

17. hexanoyl acyl carrier protein malonyl acyl carrier protein C acyltransferase decarboxylating, EC 2.3.1.179, 2.3.1.180, 2.3.1.41
   H+ + Hexanoyl-ACP (n-C6:0ACP) + Malonyl-[acyl-carrier protein] → CO2 + 3 Oxooctanoyl acyl carrier protein + ACP  (cytosol)
   Genes: (Photobacterium_sp._A22_bc66__testmultiplegenomes.RAST.CDS.1299 or Photobacterium_sp._A22_bc66__testmultiplegenomes.RAST.CDS.4699) or (Photobacterium_sp._A22_bc66__testmultiplegenomes.RAST.CDS.4610 or Photobacterium_sp._A22_bc66__testmultiplegenomes.RAST.CDS.4609) or (Photobacterium_sp._A22_bc66__testmultiplegenomes.RAST.CDS.5474 or Photobacterium_sp._A22_bc66__testmultiplegenomes.RAST.CDS.2828) or Photobacterium_sp._A22_bc66__testmultiplegenomes.RAST.CDS.4606 or Photobacterium_sp._A22_bc66__testmultiplegenomes.RAST.CDS.4592

18. 3R 3 Hydroxyoctanoyl acyl carrier protein NADP plus oxidoreductase, EC 1.1.1.100, 2.3.1.85, 2.3.1.86
   NADP+ + 3 Hydroxyoctanoyl acyl carrier protein ⇌ H+ + NADPH + 3 Oxooctanoyl acyl carrier protein  (cytosol)
   Genes: Photobacterium_sp._A22_bc66__testmultiplegenomes.RAST.CDS.4608 or Photobacterium_sp._A22_bc66__testmultiplegenomes.RAST.CDS.2830

19. FabH, EC 2.3.1.180
   Acetyl-CoA + Malonyl-[acyl-carrier protein] → CO2 + CoA + Acetoacetyl-ACP  (cytosol)
   Genes: Photobacterium_sp._A22_bc66__testmultiplegenomes.RAST.CDS.1951 or Photobacterium_sp._A22_bc66__testmultiplegenomes.RAST.CDS.2832

20. Palmitate CoA ligase AMP forming, EC 6.2.1.3
   ATP + CoA + Hexadecanoate (n-C16:0) → H+ + Diphosphate + AMP + Palmitoyl-CoA (n-C16:0CoA)  (cytosol)
   Genes: Photobacterium_sp._A22_bc66__testmultiplegenomes.RAST.CDS.2705 or Photobacterium_sp._A22_bc66__testmultiplegenomes.RAST.CDS.2958 or Photobacterium_sp._A22_bc66__testmultiplegenomes.RAST.CDS.2294 or Photobacterium_sp._A22_bc66__testmultiplegenomes.RAST.CDS.4414 or Photobacterium_sp._A22_bc66__testmultiplegenomes.RAST.CDS.2706 or Photobacterium_sp._A22_bc66__testmultiplegenomes.RAST.CDS.18 or Photobacterium_sp._A22_bc66__testmultiplegenomes.RAST.CDS.5184

21. 3R 3 Hydroxybutanoyl acyl carrier protein hydro lyase, EC 4.2.1.58
   3R 3 Hydroxybutanoyl acyl carrier protein ⇌ H2O + But-2-enoyl-[acyl-carrier protein]  (cytosol)
   Genes: Photobacterium_sp._A22_bc66__testmultiplegenomes.RAST.CDS.1013 or Photobacterium_sp._A22_bc66__testmultiplegenomes.RAST.CDS.2224

22. Butyryl acyl carrier protein malonyl CoA C acyltransferasedecarboxylating oxoacyl and enoyl reducing, EC 1.3.1.9, 2.3.1.86
   2 H+ + NADH + But-2-enoyl-[acyl-carrier protein] → NAD+ + Butyryl-ACP (n-C4:0ACP)  (cytosol)
   Genes: Photobacterium_sp._A22_bc66__testmultiplegenomes.RAST.CDS.1434 or Photobacterium_sp._A22_bc66__testmultiplegenomes.RAST.CDS.1539

23. 3R 3 Hydroxybutanoyl acyl carrier protein hydro lyase, EC 2.3.1.85, 2.3.1.86, 4.2.1.58
   3 Hydroxyhexanoyl acp ⇌ H2O + Trans Hex 2 enoyl acp  (cytosol)
   Genes: Photobacterium_sp._A22_bc66__testmultiplegenomes.RAST.CDS.1013 or Photobacterium_sp._A22_bc66__testmultiplegenomes.RAST.CDS.2224

24. Hexanoyl acyl carrier protein malonyl CoA C acyltransferasedecarboxylating oxoacyl and enoyl reducing, EC 1.3.1.9, 2.3.1.86
   H+ + NADH + Trans Hex 2 enoyl acp → NAD+ + Hexanoyl-ACP (n-C6:0ACP)  (cytosol)
   Genes: Photobacterium_sp._A22_bc66__testmultiplegenomes.RAST.CDS.1434 or Photobacterium_sp._A22_bc66__testmultiplegenomes.RAST.CDS.1539

25. 3R 3 Hydroxybutanoyl acyl carrier protein hydro lyase, EC 2.3.1.85, 2.3.1.86, 4.2.1.58
   3 Hydroxydodecanoyl acyl carrier protein ⇌ H2O + Trans Dodec 2 enoyl acyl carrier protein  (cytosol)
   Genes: Photobacterium_sp._A22_bc66__testmultiplegenomes.RAST.CDS.1013 or Photobacterium_sp._A22_bc66__testmultiplegenomes.RAST.CDS.2224

26. Dodecanoyl acyl carrier protein malonyl CoA C acyltransferasedecarboxylating oxoacyl and enoyl reducing, EC 1.3.1.9, 2.3.1.86
   2 H+ + NADH + Trans Dodec 2 enoyl acyl carrier protein → NAD+ + Dodecanoyl-ACP (n-C12:0ACP)  (cytosol)
   Genes: Photobacterium_sp._A22_bc66__testmultiplegenomes.RAST.CDS.1434 or Photobacterium_sp._A22_bc66__testmultiplegenomes.RAST.CDS.1539

27. 3R 3 Hydroxypalmitoyl acyl carrier protein hydro lyase, EC 2.3.1.85, 2.3.1.86, 4.2.1.61
   3R 3 Hydroxypalmitoyl acyl carrier protein ⇌ H2O + Trans-Hexadec-2-enoyl-[acyl-carrier protein]  (cytosol)
   Genes: Photobacterium_sp._A22_bc66__testmultiplegenomes.RAST.CDS.1013 or Photobacterium_sp._A22_bc66__testmultiplegenomes.RAST.CDS.2224

28. Hexadecanoyl acyl carrier protein malonyl CoA C acyltransferasedecarboxylating oxoacyl and enoyl reducing, EC 1.3.1.9, 2.3.1.86
   H+ + NADH + Trans-Hexadec-2-enoyl-[acyl-carrier protein] → NAD+ + Palmitoyl-ACP (n-C16:0ACP)  (cytosol)
   Genes: Photobacterium_sp._A22_bc66__testmultiplegenomes.RAST.CDS.1434 or Photobacterium_sp._A22_bc66__testmultiplegenomes.RAST.CDS.1539

29. 3R 3 Hydroxybutanoyl acyl carrier protein hydro lyase, EC 2.3.1.85, 2.3.1.86, 4.2.1.58
   3R 3 Hydroxydecanoyl acyl carrier protein ⇌ H2O + H+ + Trans Dec 2 enoyl acyl carrier protein  (cytosol)
   Genes: Photobacterium_sp._A22_bc66__testmultiplegenomes.RAST.CDS.2224

30. Decanoyl acyl carrier protein malonyl CoA C acyltransferasedecarboxylating oxoacyl and enoyl reducing, EC 1.3.1.9, 2.3.1.86
   2 H+ + NADH + Trans Dec 2 enoyl acyl carrier protein → NAD+ + Decanoyl-ACP (n-C10:0ACP)  (cytosol)
   Genes: Photobacterium_sp._A22_bc66__testmultiplegenomes.RAST.CDS.1539 or Photobacterium_sp._A22_bc66__testmultiplegenomes.RAST.CDS.1434

31. decenoyl acyl carrier protein delta2 trans delta3 cis isomerase, EC 5.3.3.14
   Trans Dec 2 enoyl acyl carrier protein ⇌ cis-3-Decenoyl-[acyl-carrier protein]  (cytosol)
   Genes: Photobacterium_sp._A22_bc66__testmultiplegenomes.RAST.CDS.2224 or Photobacterium_sp._A22_bc66__testmultiplegenomes.RAST.CDS.2224

32. 3R 3 Hydroxybutanoyl acyl carrier protein hydro lyase, EC 2.3.1.85, 2.3.1.86, 4.2.1.58
   3 Hydroxyoctanoyl acyl carrier protein ⇌ H2O + Trans Oct 2 enoyl acp  (cytosol)
   Genes: Photobacterium_sp._A22_bc66__testmultiplegenomes.RAST.CDS.1013 or Photobacterium_sp._A22_bc66__testmultiplegenomes.RAST.CDS.2224

33. Octanoyl acyl carrier protein malonyl CoA C acyltransferasedecarboxylating oxoacyl and enoyl reducing, EC 1.3.1.9, 2.3.1.86
   H+ + NADH + Trans Oct 2 enoyl acp → NAD+ + Octanoyl-ACP (n-C8:0ACP)  (cytosol)
   Genes: Photobacterium_sp._A22_bc66__testmultiplegenomes.RAST.CDS.1434 or Photobacterium_sp._A22_bc66__testmultiplegenomes.RAST.CDS.1539

34. 3R 3 Hydroxypalmitoyl acyl carrier protein hydro lyase, EC 2.3.1.85, 2.3.1.86, 4.2.1.59
   (R)-3-Hydroxytetradecanoyl-[acyl-carrier protein] ⇌ H2O + Trans-Tetradec-2-enoyl-[acyl-carrier protein]  (cytosol)
   Genes: Photobacterium_sp._A22_bc66__testmultiplegenomes.RAST.CDS.2224

35. Tetradecanoyl acyl carrier protein malonyl CoA C acyltransferasedecarboxylating oxoacyl and enoyl reducing, EC 1.3.1.9, 2.3.1.86
   2 H+ + NADH + Trans-Tetradec-2-enoyl-[acyl-carrier protein] → NAD+ + Myristoyl-ACP (n-C14:0ACP)  (cytosol)
   Genes: Photobacterium_sp._A22_bc66__testmultiplegenomes.RAST.CDS.1434 or Photobacterium_sp._A22_bc66__testmultiplegenomes.RAST.CDS.1539

Genes: Photobacterium_sp._A22_bc66__testmultiplegenomes.RAST.CDS.1018, Photobacterium_sp._A22_bc66__testmultiplegenomes.RAST.CDS.1305, Photobacterium_sp._A22_bc66__testmultiplegenomes.RAST.CDS.2705, Photobacterium_sp._A22_bc66__testmultiplegenomes.RAST.CDS.2958, Photobacterium_sp._A22_bc66__testmultiplegenomes.RAST.CDS.2294, Photobacterium_sp._A22_bc66__testmultiplegenomes.RAST.CDS.4414, Photobacterium_sp._A22_bc66__testmultiplegenomes.RAST.CDS.2706, Photobacterium_sp._A22_bc66__testmultiplegenomes.RAST.CDS.18, Photobacterium_sp._A22_bc66__testmultiplegenomes.RAST.CDS.5184, Photobacterium_sp._A22_bc66__testmultiplegenomes.RAST.CDS.1434, Photobacterium_sp._A22_bc66__testmultiplegenomes.RAST.CDS.1539, Photobacterium_sp._A22_bc66__testmultiplegenomes.RAST.CDS.1013, Photobacterium_sp._A22_bc66__testmultiplegenomes.RAST.CDS.2224, Photobacterium_sp._A22_bc66__testmultiplegenomes.RAST.CDS.4608, Photobacterium_sp._A22_bc66__testmultiplegenomes.RAST.CDS.2830, Photobacterium_sp._A22_bc66__testmultiplegenomes.RAST.CDS.1299, Photobacterium_sp._A22_bc66__testmultiplegenomes.RAST.CDS.4699, Photobacterium_sp._A22_bc66__testmultiplegenomes.RAST.CDS.5474, Photobacterium_sp._A22_bc66__testmultiplegenomes.RAST.CDS.2828, Photobacterium_sp._A22_bc66__testmultiplegenomes.RAST.CDS.4606, Photobacterium_sp._A22_bc66__testmultiplegenomes.RAST.CDS.4592, Photobacterium_sp._A22_bc66__testmultiplegenomes.RAST.CDS.4609, Photobacterium_sp._A22_bc66__testmultiplegenomes.RAST.CDS.4610, Photobacterium_sp._A22_bc66__testmultiplegenomes.RAST.CDS.4594, Photobacterium_sp._A22_bc66__testmultiplegenomes.RAST.CDS.4595, Photobacterium_sp._A22_bc66__testmultiplegenomes.RAST.CDS.2829, Photobacterium_sp._A22_bc66__testmultiplegenomes.RAST.CDS.2831, Photobacterium_sp._A22_bc66__testmultiplegenomes.RAST.CDS.1951, Photobacterium_sp._A22_bc66__testmultiplegenomes.RAST.CDS.2832